ViNE_precursor (diCenzo-GC/ViNE_Reconstruction): superoxide radicals degradation
Organism: an organism or community that the file does not name
17 reactions and 14 genes.

reaction | equation | compartment | EC | gene rule | PMID
Leave_CATAL-RXN_H: catalase | 2 Leave_HYDROGEN-PEROXIDE -> Leave_OXYGEN-MOLECULE + 2 Leave_WATER | H | - | Leave_MtrunA17Chr3g0143911 or Leave_MtrunA17Chr1g0190391 | -
Root_CATAL-RXN_H: catalase | 2 Root_HYDROGEN-PEROXIDE -> Root_OXYGEN-MOLECULE + 2 Root_WATER | H | - | Root_MtrunA17Chr3g0143911 or Root_MtrunA17Chr1g0190391 | -
NoduleI_CATAL-RXN_C: catalase | 2 NoduleI_HYDROGEN-PEROXIDE -> 2 NoduleI_WATER + NoduleI_OXYGEN-MOLECULE | C | - | NoduleI_MtrunA17Chr1g0190391 or NoduleI_MtrunA17Chr3g0143911 | -
NoduleI_CATAL-RXN_H: catalase | 2 NoduleI_HYDROGEN-PEROXIDE -> 2 NoduleI_WATER + NoduleI_OXYGEN-MOLECULE | H | - | NoduleI_MtrunA17Chr3g0143911 or NoduleI_MtrunA17Chr1g0190391 | -
NoduleI_CATAL-RXN_X: catalase | 2 NoduleI_HYDROGEN-PEROXIDE -> NoduleI_OXYGEN-MOLECULE + 2 NoduleI_WATER | compartment X | - | NoduleI_MtrunA17Chr3g0143911 or NoduleI_MtrunA17Chr1g0190391 | -
NoduleIId_CATAL-RXN_C: catalase | 2 NoduleIId_HYDROGEN-PEROXIDE -> 2 NoduleIId_WATER + NoduleIId_OXYGEN-MOLECULE | C | - | NoduleIId_MtrunA17Chr1g0190391 or NoduleIId_MtrunA17Chr3g0143911 | -
NoduleIId_CATAL-RXN_H: catalase | 2 NoduleIId_HYDROGEN-PEROXIDE -> 2 NoduleIId_WATER + NoduleIId_OXYGEN-MOLECULE | H | - | NoduleIId_MtrunA17Chr3g0143911 or NoduleIId_MtrunA17Chr1g0190391 | -
NoduleIId_CATAL-RXN_X: catalase | 2 NoduleIId_HYDROGEN-PEROXIDE -> NoduleIId_OXYGEN-MOLECULE + 2 NoduleIId_WATER | compartment X | - | NoduleIId_MtrunA17Chr3g0143911 or NoduleIId_MtrunA17Chr1g0190391 | -
NoduleIIp_CATAL-RXN_C: catalase | 2 NoduleIIp_HYDROGEN-PEROXIDE -> 2 NoduleIIp_WATER + NoduleIIp_OXYGEN-MOLECULE | C | - | NoduleIIp_MtrunA17Chr1g0190391 or NoduleIIp_MtrunA17Chr3g0143911 | -
NoduleIIp_CATAL-RXN_H: catalase | 2 NoduleIIp_HYDROGEN-PEROXIDE -> 2 NoduleIIp_WATER + NoduleIIp_OXYGEN-MOLECULE | H | - | NoduleIIp_MtrunA17Chr3g0143911 or NoduleIIp_MtrunA17Chr1g0190391 | -
NoduleIIp_CATAL-RXN_X: catalase | 2 NoduleIIp_HYDROGEN-PEROXIDE -> NoduleIIp_OXYGEN-MOLECULE + 2 NoduleIIp_WATER | compartment X | - | NoduleIIp_MtrunA17Chr3g0143911 or NoduleIIp_MtrunA17Chr1g0190391 | -
NoduleIZ_CATAL-RXN_C: catalase | 2 NoduleIZ_HYDROGEN-PEROXIDE -> 2 NoduleIZ_WATER + NoduleIZ_OXYGEN-MOLECULE | C | - | NoduleIZ_MtrunA17Chr1g0190391 or NoduleIZ_MtrunA17Chr3g0143911 | -
NoduleIZ_CATAL-RXN_H: catalase | 2 NoduleIZ_HYDROGEN-PEROXIDE -> 2 NoduleIZ_WATER + NoduleIZ_OXYGEN-MOLECULE | H | - | NoduleIZ_MtrunA17Chr3g0143911 or NoduleIZ_MtrunA17Chr1g0190391 | -
NoduleIZ_CATAL-RXN_X: catalase | 2 NoduleIZ_HYDROGEN-PEROXIDE -> NoduleIZ_OXYGEN-MOLECULE + 2 NoduleIZ_WATER | compartment X | - | NoduleIZ_MtrunA17Chr3g0143911 or NoduleIZ_MtrunA17Chr1g0190391 | -
NoduleIII_CATAL-RXN_C: catalase | 2 NoduleIII_HYDROGEN-PEROXIDE -> 2 NoduleIII_WATER + NoduleIII_OXYGEN-MOLECULE | C | - | NoduleIII_MtrunA17Chr1g0190391 or NoduleIII_MtrunA17Chr3g0143911 | -
NoduleIII_CATAL-RXN_H: catalase | 2 NoduleIII_HYDROGEN-PEROXIDE -> 2 NoduleIII_WATER + NoduleIII_OXYGEN-MOLECULE | H | - | NoduleIII_MtrunA17Chr3g0143911 or NoduleIII_MtrunA17Chr1g0190391 | -
NoduleIII_CATAL-RXN_X: catalase | 2 NoduleIII_HYDROGEN-PEROXIDE -> NoduleIII_OXYGEN-MOLECULE + 2 NoduleIII_WATER | compartment X | - | NoduleIII_MtrunA17Chr3g0143911 or NoduleIII_MtrunA17Chr1g0190391 | -